One subsystem of AGORA2 Escherichia coli S88, a genome-scale metabolic model of Escherichia coli S88, version 2.01: 20 reactions and 14 genes.

- Maltose + maltotriose → D-glucose + Maltotetraose in the cytosol. Amylomaltase (maltotriose) (EC 2.4.1.25), encoded by ECS88_RS20535. MetaNetX MNXR94163.
- Maltose + phosphate ⇌ beta D-Glucose 1-phosphate + D-glucose in the cytosol. Maltose phosphorylase (EC 2.4.1.8), encoded by ECS88_RS08480 and ECS88_RS08480. MetaNetX MNXR93724.
- phosphate + Trehalose ⇌ beta D-Glucose 1-phosphate + D-glucose in the cytosol. alpha,alpha-Trehalose:orthophosphate beta-D-glucosyltransferase (EC 2.4.1.64), encoded by ECS88_RS08480 and ECS88_RS08480. MetaNetX MNXR93767.
- Maltose + Maltotetraose → D-glucose + maltopentaose in the cytosol. Amylomaltase (maltotetraose) (EC 2.4.1.25), encoded by ECS88_RS20535. MetaNetX MNXR94164.
- Maltose + maltopentaose → D-glucose + Maltohexaose in the cytosol. Amylomaltase (maltopentaose) (EC 2.4.1.25), encoded by ECS88_RS20535. MetaNetX MNXR94165.
- Maltose + Maltohexaose → D-glucose + maltoheptaose in the cytosol. Amylomaltase (maltohexaose) (EC 2.4.1.25), encoded by ECS88_RS20535. MetaNetX MNXR94166.
- maltoheptaose + phosphate ⇌ D-Glucose 1-phosphate + Maltohexaose in the cytosol. Maltodextrin phosphorylase (maltoheptaose) (EC 2.4.1.1), encoded by ECS88_RS20540. MetaNetX MNXR39736.
- maltopentaose + phosphate ⇌ D-Glucose 1-phosphate + Maltotetraose in the cytosol. Maltodextrin phosphorylase (maltopentaose) (EC 2.4.1.1), encoded by ECS88_RS20540. MetaNetX MNXR83380.
- Maltohexaose + phosphate ⇌ D-Glucose 1-phosphate + maltopentaose in the cytosol. Maltodextrin phosphorylase (maltohexaose) (EC 2.4.1.1), encoded by ECS88_RS20540. MetaNetX MNXR39735.
- cellobiose + H2O ⇌ 2 beta D-glucose in the cytosol. 1,4-beta-D-Glucan glucohydrolase, reversible (EC 3.2.1.21), encoded by ECS88_RS12760. MetaNetX MNXR14507.
- ADP alpha-D-glucoside(2-) → ADP + Glycogen + H+ in the cytosol. glycogen synthase (ADPGlc) (EC 2.4.1.21), encoded by ECS88_RS20640. MetaNetX MNXR80378.
- Glycogen + phosphate → D-Glucose 1-phosphate in the cytosol. glycogen phosphorylase, encoded by ECS88_RS20540 or ECS88_RS20635. MetaNetX MNXR93939.
- H2O + Maltose → 2 D-glucose in the cytosol. Alpha-Glucosidase (EC 3.2.1.20), encoded by ECS88_RS02920. KEGG R00028; MetaNetX MNXR101350.
- H2O + Maltose 6-phosphate → D-Glucose 6-phosphate + D-glucose in the cytosol. maltose-6-phosphate hydrolase (EC 3.2.1.122), no gene assigned. MetaNetX MNXR93691.
- D-Glucose 6-phosphate + UDPglucose → H+ + alpha,alpha-Trehalose 6-phosphate + UDP in the cytosol. alpha,alpha-trehalose-phosphate synthase (UDP-forming) (EC 2.4.1.15), encoded by ECS88_RS11065. MetaNetX MNXR69996.
- H2O + alpha,alpha-Trehalose 6-phosphate → D-Glucose 6-phosphate + D-glucose in the cytosol. trehalose-6-phosphate hydrolase (EC 3.2.1.93), encoded by ECS88_RS25755. MetaNetX MNXR93690.
- H2O + alpha,alpha-Trehalose 6-phosphate → phosphate + Trehalose in the cytosol. trehalose-phosphatase (EC 3.1.3.12), encoded by ECS88_RS11070. MetaNetX MNXR5121.
- H2O + Trehalose → 2 D-glucose in the cytosol. Alpha, Alpha-Trehalase (EC 3.2.1.28), encoded by ECS88_RS07500 or ECS88_RS21200. KEGG R06103; MetaNetX MNXR95163.
- Acetyl-CoA + Maltose ⇌ Acetyl-maltose + CoA in the cytosol. maltose O-acetyltransferase (EC 2.3.1.79), encoded by ECS88_RS03210. MetaNetX MNXR3392.
- H2O + UDPglucose → D-Glucose 1-phosphate + 2 H+ + UMP in the cytosol. UDPglucose Pyrophosphohydrolase (EC 3.6.1.45, 3.6.1.8, 3.6.1.9), encoded by ECS88_RS03335. KEGG R00287; MetaNetX MNXR105070.

Genes: ECS88_RS20535, ECS88_RS12760, ECS88_RS20540, ECS88_RS20635, ECS88_RS20640, ECS88_RS02920, ECS88_RS03210, ECS88_RS08480, ECS88_RS25755, ECS88_RS11070, ECS88_RS11065, ECS88_RS07500, ECS88_RS21200, ECS88_RS03335

Subsystem: Starch and sucrose metabolism